metaCycRxns (SysBioChalmers/RAVEN): fumitremorgin C biosynthesis
Organism: an organism or community that the file does not name
7 reactions.

reaction | equation | compartment | EC | gene rule | PMID
RXN-15642 | 2 ATP + L-Proline + L-Tryptophan -> 2 ADP + (3S,8aS)-3-(1H-indol-3-ylmethyl)hexahydropyrrolo[1,2-a]pyrazine-1,4-dione + 2 H+ + 2 Phosphate | several | - | - | 16755625
dimethylallyl-diphosphate:brevianamide-F dimethylallyl-C-2-transferase | (3S,8aS)-3-(1H-indol-3-ylmethyl)hexahydropyrrolo[1,2-a]pyrazine-1,4-dione + DMAPP -> (3S,8aS)-3-{[2-(3-methylbut-2-en-1-yl)-1H-indol-3-yl]methyl}hexahydropyrrolo[1,2-a]pyrazine-1,4-dione + PPi | several | 2.5.1.106 | - | -
RXN-14416 | (3S,8aS)-3-{[2-(3-methylbut-2-en-1-yl)-1H-indol-3-yl]methyl}hexahydropyrrolo[1,2-a]pyrazine-1,4-dione + O2 + Red-NADPH-Hemoprotein-Reductases -> (5aS,12S,14aS)-12-(2-methylprop-1-en-1-yl)-1,2,3,5a,6,11,12,14a-octahydro-5H,14H-pyrrolo[1'',2'':4',5']pyrazino[1',2':1,6]pyrido[3,4-b]indole-5,14-dione + Flavin + 2 H2O | several | 1.14.19.71 | - | -
RXN-15644 | (5aS,12S,14aS)-12-(2-methylprop-1-en-1-yl)-1,2,3,5a,6,11,12,14a-octahydro-5H,14H-pyrrolo[1'',2'':4',5']pyrazino[1',2':1,6]pyrido[3,4-b]indole-5,14-dione -> (5aS,12S,14aS)-9-methoxy-12-(2-methylprop-1-en-1-yl)-1,2,3,5a,6,11,12,14a-octahydro-5H,14H-pyrrolo[1'',2'':4',5']pyrazino[1',2':1,6]pyrido[3,4-b]indole-5,14-dione | several | - | - | -
RXN-14413 | (3S,8aS)-3-{[2-(3-methylbut-2-en-1-yl)-1H-indol-3-yl]methyl}hexahydropyrrolo[1,2-a]pyrazine-1,4-dione + O2 + Red-NADPH-Hemoprotein-Reductases -> (3S,8aS)-3-{[6-hydroxy-2-(3-methylbut-2-en-1-yl)-1H-indol-3-yl]methyl}hexahydropyrrolo[1,2-a]pyrazine-1,4-dione + Flavin + H2O | several | 1.14.14.118 | - | -
S-adenosyl-L-methionine:6-hydroxytryprostatin B O-methyltransferase | (3S,8aS)-3-{[6-hydroxy-2-(3-methylbut-2-en-1-yl)-1H-indol-3-yl]methyl}hexahydropyrrolo[1,2-a]pyrazine-1,4-dione + S-Adenosyl-L-methionine -> S-Adenosyl-homocysteine + (3S,8aS)-3-{[6-methoxy-2-(3-methylbut-2-en-1-yl)-1H-indol-3-yl]methyl}hexahydropyrrolo[1,2-a]pyrazine-1,4-dione + H+ | several | 2.1.1.293 | - | -
RXN-14415 | (3S,8aS)-3-{[6-methoxy-2-(3-methylbut-2-en-1-yl)-1H-indol-3-yl]methyl}hexahydropyrrolo[1,2-a]pyrazine-1,4-dione + O2 + Red-NADPH-Hemoprotein-Reductases -> (5aS,12S,14aS)-9-methoxy-12-(2-methylprop-1-en-1-yl)-1,2,3,5a,6,11,12,14a-octahydro-5H,14H-pyrrolo[1'',2'':4',5']pyrazino[1',2':1,6]pyrido[3,4-b]indole-5,14-dione + Flavin + 2 H2O | several | 1.14.19.71 | - | -